De Novo Triacylglycerol Biosynthesis TG(18:1(9Z)/20:3(8Z,11Z,14Z)/22:0) (SMP0075293, PW076309)

Organism: Bos taurus
Category: Metabolic

Summary:
A triglyceride (TG, triacylglycerol, TAG, or triacylglyceride) is an ester derived from glycerol and three fatty acids. Triglycerides are the main constituents of body fat in humans and other animals, as well as vegetable fat. They are also present in the blood to enable the bidirectional transference of adipose fat and blood glucose from the liver, and are a major component of human skin oils (Wikipedia). De novo biosynthesis of triglycerides is also known as the phosphatidic acid pathway, and it is mainly associated with the liver and adipose tissue. All membrane-localized enzymes are coloured dark green in the image. First, dihydroxyacetone phosphate (or glycerone phosphate) from glycolysis is used by the cytosolic enzyme glycerol-3-phosphate dehydrogenase [NAD(+)] to synthesize sn-glycerol 3-phosphate. Second, the mitochondrial outer membrane enzyme glycerol-3-phosphate acyltransferase esterifies an acyl-group to the sn-1 position of sn-glycerol 3-phosphate to form 1-acyl-sn-glycerol 3-phosphate (lysophosphatidic acid or LPA). The next three steps are localized to the endoplasmic reticulum membrane. The enzyme 1-acyl-sn-glycerol-3-phosphate acyltransferase converts LPA into phosphatidic acid (1,2-diacyl-sn-glycerol 3-phosphate) by esterifying an acyl-group to the sn-2 position of the glycerol backbone. Next, magnesium-dependent phosphatidate phosphatase catalyzes the conversion of phosphatidic acid into diacylglycerol. Last, the enzyme diacylglycerol O-acyltransferase synthesizes triacylglycerol from diacylglycerol and a fatty acyl-CoA.

Reactions and transport:
1. NADH + Dihydroxyacetone phosphate + Hydrogen Ion => NAD + Glycerol 3-phosphate; enzyme: Glycerol-3-phosphate dehydrogenase [NAD(+)], cytoplasmic (GPD1)
2. Oleoyl-CoA + Glycerol 3-phosphate => Coenzyme A + LPA(18:1(9Z)/0:0); enzyme: Dihydroxyacetone phosphate acyltransferase (GNPAT)
3. Transport: LPA(18:1(9Z)/0:0) [Mitochondrial Outer Membrane] => LPA(18:1(9Z)/0:0) [Endoplasmic Reticulum Membrane]
4. LPA(18:1(9Z)/0:0) + Dihomo-gamma-Linolenoyl-CoA => Coenzyme A + PA(18:1(9Z)/20:3(8Z,11Z,14Z)); enzyme: 1-acyl-sn-glycerol-3-phosphate acyltransferase alpha (AGPAT1)
5. Water + PA(18:1(9Z)/20:3(8Z,11Z,14Z)) => DG(18:1(9Z)/20:3(8Z,11Z,14Z)/0:0) + Phosphate; enzyme: Lipin 1 (LPIN1)
6. DG(18:1(9Z)/20:3(8Z,11Z,14Z)/0:0) + Docosanoyl-CoA => Coenzyme A + TG(18:1(9Z)/20:3(8Z,11Z,14Z)/22:0); enzyme: Diacylglycerol O-acyltransferase 1 (DGAT1)

Linked pathways:
Glycolysis via Dihydroxyacetone phosphate

Proteins:
Glycerol-3-phosphate dehydrogenase [NAD(+)], cytoplasmic (GPD1, Q5EA88); Dihydroxyacetone phosphate acyltransferase (GNPAT, A4IF87); Lipin 1 (LPIN1, E1BPE8); Diacylglycerol O-acyltransferase 1 (DGAT1, Q8MK44); 1-acyl-sn-glycerol-3-phosphate acyltransferase alpha (AGPAT1, Q95JH2)

Metabolites:
Coenzyme A; DG(18:1(9Z)/20:3(8Z,11Z,14Z)/0:0); Dihomo-gamma-Linolenoyl-CoA; Dihydroxyacetone phosphate; Docosanoyl-CoA; Glycerol 3-phosphate; Hydrogen Ion; LPA(18:1(9Z)/0:0); NAD; NADH; Oleoyl-CoA; PA(18:1(9Z)/20:3(8Z,11Z,14Z)); Phosphate; TG(18:1(9Z)/20:3(8Z,11Z,14Z)/22:0); Water